# Cardiolipin Biosynthesis CL(11:0/i-19:0/20:0/i-24:0) (SMP0188716)

Organism: Homo sapiens
Category: Metabolite Pathway / Metabolic

## Description
Cardiolipin (CL) is an important component of the inner mitochondrial membrane where it constitutes about 20% of the total lipid composition. It is essential for the optimal function of numerous enzymes that are involved in mitochondrial energy metabolism (Wikipedia). Cardiolipin biosynthesis occurs mainly in the mitochondria, but there also exists an alternative synthesis route for CDP-diacylglycerol that takes place in the endoplasmic reticulum. This second route may supplement this pathway. All membrane-localized enzymes are coloured dark green in the image. First, dihydroxyacetone phosphate (or glycerone phosphate) from glycolysis is used by the cytosolic enzyme glycerol-3-phosphate dehydrogenase [NAD(+)] to synthesize sn-glycerol 3-phosphate. Second, the mitochondrial outer membrane enzyme glycerol-3-phosphate acyltransferase esterifies an acyl-group to the sn-1 position of sn-glycerol 3-phosphate to form 1-acyl-sn-glycerol 3-phosphate (lysophosphatidic acid or LPA). Third, the enzyme 1-acyl-sn-glycerol-3-phosphate acyltransferase converts LPA into phosphatidic acid (PA or 1,2-diacyl-sn-glycerol 3-phosphate) by esterifying an acyl-group to the sn-2 position of the glycerol backbone. PA is then transferred to the inner mitochondrial membrane to continue cardiolipin synthesis. Fourth, magnesium-dependent phosphatidate cytidylyltransferase catalyzes the conversion of PA into CDP-diacylglycerol. Fifth, CDP-diacylglycerol--glycerol-3-phosphate 3-phosphatidyltransferase synthesizes phosphatidylglycerophosphate (PGP). Sixth, phosphatidylglycerophosphatase and protein-tyrosine phosphatase dephosphorylates PGP to form phosphatidylglycerol (PG). Last, cardiolipin synthase catalyzes the synthesis of cardiolipin by transferring a phosphatidyl group from a second CDP-diacylglycerol to PG. It requires a divalent metal cation cofactor.

## References
PMID 24549054, PMID 7772607, PMID 14702039, PMID 17974005, PMID 15164054, PMID 10997877